EMBL GEMs Bacteroides coprophilus DSM 18228 JCM 13818: Methylglyoxal Metabolism
Organism: Bacteroides coprophilus DSM 18228 JCM 13818
5 reactions and 6 genes.
The model file names no subsystems; reactions are grouped by the subsystem or pathway that their identifiers have in BiGG, VMH, KEGG or MetaCyc, so a group may be only a fragment of its pathway.

reaction | equation | compartment | EC | gene rule | PMID
LCARR: Lacaldehyde reductase (R-propane-1,2-diol forming) | H+ + D-Lactaldehyde + Nicotinamide adenine dinucleotide - reduced <-> (R)-Propane-1,2-diol + Nicotinamide adenine dinucleotide | cytosol | 1.1.1.77 | fucO | -
MGSA: Methylglyoxal synthase | Dihydroxyacetone phosphate -> Methylglyoxal + Phosphate | cytosol | 4.2.3.3 | I6J50_RS06050 (can also be spontaneous) | -
ALR2: Aldose reductase (methylglyoxal) | H+ + Methylglyoxal + Nicotinamide adenine dinucleotide phosphate - reduced -> Acetol + Nicotinamide adenine dinucleotide phosphate | cytosol | 1.1.1.- | I6J50_RS15100 | -
LGTHL: Lactoylglutathione lyase | Reduced glutathione + Methylglyoxal -> (R)-S-Lactoylglutathione | cytosol | 4.4.1.5 | I6J50_RS08115 | -
GLYOX: Hydroxyacylglutathione hydrolase | H2O + (R)-S-Lactoylglutathione -> Reduced glutathione + H+ + D-Lactate | cytosol | 3.1.2.6 | I6J50_RS07255 or I6J50_RS01605 | -

Genes: I6J50_RS15100, I6J50_RS07255, I6J50_RS01605, fucO, I6J50_RS08115, I6J50_RS06050